PlantCoreMetabolism v1.3.0 (cropsinsilico/ODE_FBA_Photosynthesis2021): genome-scale metabolic model of an organism or community that the file does not name
File model_phloemUpdated.sbml in the GitHub repository cropsinsilico/ODE_FBA_Photosynthesis2021.

The model has 892 reactions, 862 metabolites and 1082 genes. Metabolites by compartment: plastid 315, cytoplasm 252, mitochondrion 124, biomass 56, peroxisome 46, vacuole 39, extracellular 14, endoplasmic reticulum 6, mitochondrion innermembrane interacting with cristal space 4, mitochondrion innermembrane interacting with inter membrane space 4, thylakoid 1, mitochondrial intermembrane space 1.

Subsystems (reactions, genes):
- Reactions with no subsystem: 391, 102
- fattyacidbiosynthesis: 60, 35
- biosynthesisofphenolics: 24, 49
- gluconeogenesis: 23, 62
- TCAcyclevariationIV: 23, 57
- tRNAchargingpathway: 20, 1
- glycolysisI: 20, 62
- glycolysisIV(plantcytosol): 18, 55
- Calvin-Benson-Basshamcycle: 18, 48
- TCAcyclevariationIII(eukaryotic): 17, 41
- Exchange and demand reactions: 16, 0
- formaldehydeassimilationIII(dihydroxyacetonecycle): 16, 36
- Rubiscoshunt: 14, 48
- formylTHFbiosynthesisI: 13, 23
- glyoxylatecycle: 12, 22
- formylTHFbiosynthesisII: 12, 21
- folatetransformations: 11, 21
- histidinebiosynthesis: 10, 13
- superpathwayofglyoxylatecycle: 9, 19
- guanosinenucleotidesless thanigreater thandenovoless than/igreater thanbiosynthesis: 9, 11
- sucrosedegradationIII: 9, 23
- photorespiration: 9, 25
- lysinebiosynthesisVI: 8, 16
- aerobicrespiration--electrondonorII: 8, 78
- purinedegradationII(anaerobic): 8, 16
- aspartatedegradationII: 8, 13
- argininebiosynthesisII(acetylcycle): 7, 12
- aerobicrespiration--electrondonorIII: 7, 70
- leucinebiosynthesis: 7, 12
- chorismatebiosynthesis: 7, 12
- adenosinenucleotidesless thanigreater thandenovoless than/igreater thanbiosynthesis: 7, 14
- ascorbateglutathionecycle: 7, 19
- chlorophyllcycle: 7, 11
- tryptophanbiosynthesis: 6, 11
- starchbiosynthesis: 6, 36
- isoleucinebiosynthesisI(fromthreonine): 6, 2
- pentosephosphatepathway(non-oxidativebranch): 6, 13
- valinedegradationI: 6, 5
- citrullinebiosynthesis: 6, 7
- argininedegradationVI(arginase2pathway): 6, 3
- leucinedegradationI: 6, 21
- pentosephosphatepathway(oxidativebranch): 6, 10
- prolinebiosynthesisII(fromarginine): 6, 3
- Phosphatidylglycerolbiosynthesis: 6, 10
- argininebiosynthesisIII: 5, 8
- isoleucinebiosynthesisIV: 5, 0
- 5-aminoimidazoleribonucleotidebiosynthesisII: 5, 4
- ureacycle: 5, 14
- pyrimidineribonucleotidesinterconversion: 5, 2
- tyrosinedegradationI: 5, 5
- inosine-5'-phosphatebiosynthesisII: 5, 2
- nitratereductionII(assimilatory): 5, 12
- C4photosyntheticcarbonassimilationcycle: 5, 24
- isoleucinedegradationI: 5, 6
- oxidativeethanoldegradationI: 5, 20
- GDP-glucosebiosynthesis: 5, 6
- sucrosebiosynthesis: 5, 19
- starchdegradation: 5, 16
- prolinebiosynthesisIII: 5, 1
- prolinebiosynthesisI: 5, 4
- valinebiosynthesis: 5, 6
- ammoniaassimilationcycleII: 5, 13
- oxidativeethanoldegradationIII: 5, 20
- antheraxanthinandviolaxanthinbiosynthesis: 4, 9
- xanthophyllcycle: 4, 9
- cholinebiosynthesisI: 4, 18
- NAD/NADHphosphorylationanddephosphorylation: 4, 57
- alaninedegradationII(toD-lactate): 4, 9
- glutamatedegradationIV: 4, 14
- colanicacidbuildingblocksbiosynthesis: 4, 16
- GDP-mannosebiosynthesisI: 4, 12
- GDP-mannosebiosynthesisII: 4, 12
- β-alaninebiosynthesisII: 4, 0
- cysteinebiosynthesisI: 4, 12
- pentosephosphatepathway(partial): 4, 5
- inosine-5'-phosphatebiosynthesisI: 4, 2
- nitratereductionVI(assimilatory): 4, 9
- homoserinebiosynthesis: 4, 7
- argininedegradationI(arginasepathway): 4, 2
- uridine-5'-phosphatebiosynthesis: 4, 7
- purinedegradationIII(anaerobic): 4, 2
- glycogendegradationI: 4, 6
- glucoseandglucose-1-phosphatedegradation: 4, 6
- argininebiosynthesisIV: 4, 6
- folatepolyglutamylationI: 4, 14
- glutamatedegradationII: 4, 10
- ornithinebiosynthesis: 3, 4
- phosphatidylcholinebiosynthesisII: 3, 3
- alaninebiosynthesisII: 3, 3
- serinebiosynthesis: 3, 6
- tyrosinebiosynthesisII: 3, 14
- fattyacidbiosynthesisinitiationI: 3, 15
- removalofsuperoxideradicals: 3, 7
- salvagepathwaysofpurinenucleosidesII(plant): 3, 6
- methioninebiosynthesisI: 3, 1
- cyanatedegradation: 3, 0
- lysinedegradationII: 3, 0
- argininebiosynthesisI: 3, 6
- phenylalaninebiosynthesisII: 3, 16
- sulfatereductionII(assimilatory): 3, 3
- glutathioneredoxreactionsI: 3, 7
- formaldehydeoxidationV(tetrahydrofolatepathway): 3, 1
- galactosedegradationII: 3, 12
- UDP-D-glucuronatebiosynthesis(fromless thanigreater thanmyoless than/igreater than-inositol): 3, 10
- tetrahydrofolatebiosynthesisI: 3, 5
- glycinebiosynthesisI: 3, 14
- photosynthesislightreactions: 3, 25
- glutaminebiosynthesis: 3, 7
- tyrosinebiosynthesisI: 3, 5
- methioninebiosynthesisII: 3, 5
- NADHtocytochromeless thanigreater thanbdless than/igreater thanoxidaseelectrontransfer: 2, 57
- NADHtocytochromeless thanigreater thanboless than/igreater thanoxidaseelectrontransfer: 2, 57
- methylerythritolphosphatepathway: 2, 1
- glycogenbiosynthesisI(fromADP-D-Glucose): 2, 25
- less thanigreater thanmyoless than/igreater than-inositolbiosynthesis: 2, 6
- 4-aminobutyratedegradationI: 2, 7
- CDP-diacylglycerolbiosynthesisII: 2, 1
- GDP-mannosemetabolism: 2, 7
- ascorbatebiosynthesisI(L-galactosepathway): 2, 7
- salvagepathwaysofpyrimidineribonucleotides: 2, 2
- purinedegradationI(aerobic): 2, 4
- methioninedegradationI(tohomocysteine): 2, 3
- less thanigreater thanSless than/igreater than-adenosyl-L-methioninecycle: 2, 3
- coniferinmetabolism: 2, 5
- formateoxidationtoCOless thansubgreater than2less than/subgreater than: 2, 1
- glycogendegradationII: 2, 6
- isoleucinedegradationII: 2, 0
- citrulline-nitricoxidecycle: 2, 4
- tyrosinebiosynthesisIII: 2, 7
- andglyoxylatebypass: 2, 0
- TCA cycle I (prokaryotic): 2, 0
- pyruvatedehydrogenase: 2, 0
- superpathwayofglycolysis: 2, 0
- pyruvatefermentationtoacetateII: 2, 0
- UDP-D-xylosebiosynthesis: 2, 7
- CDP-diacylglycerolbiosynthesisI: 2, 7
- glutathioneredoxreactionsII: 2, 3
- sorbitolbiosynthesisI: 2, 5
- triacylglycerolbiosynthesis: 2, 11
- threoninebiosynthesisfromhomoserine: 2, 4
- citrullinedegradation: 2, 2
- trehalosedegradationII(trehalase): 2, 0
- glycolysisIII: 2, 0
- trehalosedegradationV: 2, 0
- leucinedegradationIII: 2, 4
- valinedegradationII: 2, 0
- acetateconversiontoacetyl-CoA: 2, 13
- phosphatidylethanolaminebiosynthesisII: 2, 6
- homocysteineandcysteineinterconversion: 2, 1
- Lysophosphatidylcholinebiosynthesis: 2, 17
- monogalactosyldiacylglycerolbiosynthesis: 2, 6
- phosphatidylcholinebiosynthesisIV: 1, 2
- mevalonatepathway: 1, 0
- polyhydroxybutyratebiosynthesis: 1, 0
- glycinebiosynthesisIII: 1, 5
- fructandegradation: 1, 4
- glycolateandglyoxylatedegradationII: 1, 3
- ureadegradationII: 1, 1
- tetrapyrrolebiosynthesisI: 1, 0
- hypoglycinbiosynthesis: 1, 2
- mannitoldegradationII: 1, 4
- D-mannosedegradation: 1, 4
- vitaminEbiosynthesis: 1, 3
- argininedegradationVII(arginase3pathway): 1, 2
- prolinedegradationII: 1, 5
- uratebiosynthesis: 1, 1
- pyruvatefermentationtoethanolII: 1, 0
- 2'-deoxymugineicacidphytosiderophorebiosynthesis: 1, 3
- S-adenosylmethioninebiosynthesis: 1, 3
- ethylenebiosynthesisfrommethionine: 1, 3
- L-cysteinedegradationII: 1, 0
- cellulosebiosynthesis: 1, 20
- sulfatereductionI(assimilatory): 1, 3
- sulfatereductionIII(dissimilatory): 1, 3
- sulfateactivationforsulfonation: 1, 3
- sulfiteoxidationIII: 1, 3
- asparaginedegradationI: 1, 5
- Cholinebiosynthesis: 1, 3
- glycolateandglyoxylatedegradationI: 1, 2
- PCbiosynthesis: 1, 0
- glycogenbiosynthesisII(fromUDP-D-Glucose): 1, 6
- UDP-galactosebiosynthesis(salvagepathwayfromgalactoseusingUDP-glucose): 1, 6
- PEbiosynthesis: 1, 0
- mevalonatedegradation: 1, 5
- tetrahydrofolatebiosynthesisII: 1, 2
- glycinebiosynthesisIV: 1, 1
- sucrosedegradationI: 1, 3
- glutamatedependentacidresistance: 1, 7
- asparaginebiosynthesisII: 1, 3
- glutamatebiosynthesisV: 1, 0
- prolinebiosynthesis: 1, 3
- thioredoxinpathway: 1, 21
- xylanbiosynthesis: 1, 3
- PRPPbiosynthesisI: 1, 3
- phosphatidylcholinebiosynthesisI: 1, 0
- cholinebiosynthesisIII: 1, 0
- phenylalaninebiosynthesisI: 1, 5
- glutamatebiosynthesisIV: 1, 6
- tyrosinedegradationIII: 1, 0
- chlorophyllless thanigreater thanaless than/igreater thanbiosynthesisI: 1, 2
- sulfiteoxidationIV: 1, 1
- Fe(III)-reductionandFe(II)transport: 1, 0
- acetyl-CoAbiosynthesis(fromcitrate): 1, 3
- 4-hydroxyphenylpyruvatebiosynthesis: 1, 0
- lipid-independentphytatebiosynthesis: 1, 4
- Triacylglycerolbiosynthesis: 1, 3
- digalactosyldiacylglycerolbiosynthesis: 1, 4
- Lysophosphatidylglycerolbiosynthesis: 1, 0
- Phosphatidylinositolbiosynthesis: 1, 0

Biomass reaction Biomass_tx: 0.167373 pHIS + 0.385554 pASP + 0.207132 pTYR + 0.198098 pPHE + 0.341537 pLYS + 0.226147 pGLU + 0.232604 pALA + 0.33684 pSER + 0.145426 pILE + 0.158572 pVAL + 0.177173 pARG + 0.144716 pASN + 0.132549 pGLN + 0.230941 pGLY + 0.236522 pTHR + 0.142032 pMET + 0.00534007 pLEU => Protein_biomass

Biomass reaction AraCoreBiomass: 0.0787758 pHIS + 0.256442 pLYS + 0.066457 sSUC + 0.317162 sGLU + 0.429659 sMAL + 0.140571 sSUCROSE + 0.165404 pTYR + 0.771152 FattyAcid + 0.0963597 sGABA + 0.206566 pGLY + 0.455158 sALA + 0.244231 pASN + 1.8 K + 0.364526 pSER + 0.206566 pTHR + 0.58 Mg + 0.352527 Glycerol + 5.24035 Cellulose + 1.13494 Xylan + 0.88 Ca + 0.244231 pASP + 0.263721 sCIT + 0.312042 pVAL + 0.164931 pILE + 0.29439 pGLN + 0.737378 Starch + 0.0936481 sASP + 0.348854 sGLN + 0.359404 pLEU + 0.237379 pPHE + 0.45611 pALA + 0.29439 pGLU + 0.248709 pARG + 0.00569181 sFUM + 0.108684 pMET =>